AGORA2 Streptococcus mutans SF1: Xenobiotics metabolism
Organism: Streptococcus mutans SF1
27 reactions and 17 genes.

1. alcophosphamide:NAD+ oxidoreductase (APOR)
   Aldophosphamide + H+ + NADH <-> Alcophosphamide + NAD+  (cytosol)
   Genes: SMU80_RS09225 or SMU80_RS05950

2. 2-carboxybenzaldehyde dehydrogenase (CBZALDDH)
   H2O + NAD+ + o-Formylbenzoic acid <-> 2 H+ + NADH + Phthalate  (cytosol)
   Genes: WP_002264294.1 or SMU80_RS02695

3. cis-3-Chloro-2-propene-1-ol:NAD+ oxidoreductase (CLPOR)
   cis-3-Chloro-2-propene-1-ol + NAD+ <-> cis-3-Chloroallyl aldehyde + H+ + NADH  (cytosol)
   Genes: SMU80_RS09225 or SMU80_RS05950

4. Cyromazine hydrolase (CMZNH)
   Cyclopropylmelamine + H2O + H+ <-> N-Cyclopropylammeline + Ammonium  (cytosol)
   Genes: SMU80_RS09165

5. N-Cyclopropylammeline Hydrolase (CPAMLNH)
   N-Cyclopropylammeline + H2O + H+ <-> N-Cyclopropylammelide + Ammonium  (cytosol)
   Genes: SMU80_RS09165

6. N-Cyclopropylammelide Hydrolase (CPALDH)
   N-Cyclopropylammelide + H2O + H+ <-> Cyanuric acid + Cyclopropylamine  (cytosol)
   Genes: SMU80_RS09165

7. Dichloromethane chloride-lyase (chloride-hydrolysing) (DCMTHCL)
   Dichloromethane + H2O <-> 2 Hydrochloric Acid + formaldehyde  (cytosol)
   Genes: WP_002266008.1 or SMU80_RS08105

8. formaldehyde:NAD+ oxidoreductase (mycothiol-formylating) (FALDOR)
   formaldehyde + Mycothiol + NAD+ <-> H+ + NADH + S-Formylmycothiol  (cytosol)
   Genes: SMU80_RS02695 or WP_002264294.1

9. 5-deoxy-5-fluorocytidine aminohydrolase (DOFCAH)
   5-Deoxy-5-fluorocytidine + H2O + H+ <-> 5-Deoxy-5-fluorouridine + Ammonium  (cytosol)
   Genes: SMU80_RS05385

10. N-Formimino-L-aspartate hydroxylase (FASPH)
   N-Formimino-L-aspartate <-> H2O + Imidazolone acetate  (cytosol)
   Genes: SMU80_RS09745

11. 5-fluorouridine monophosphate:diphosphate phospho-alpha-D-ribosyl-transferase (FUMNPRT)
   5-Fluorouracil + H+ + 5-Phospho-alpha-D-ribose 1-diphosphate <-> 5-Fluorouridine monophosphate + Diphosphate  (cytosol)
   Genes: SMU80_RS03280 or purF [WP_002263130.1]

12. 2-Hydroxy-cyclohexan-1-one amidohydrolase (HCHAH)
   epsilon-Caprolactam + H2O <-> 6-Aminohexanoate  (cytosol)
   Genes: SMU80_RS09745

13. Trichloroethanol:NAD+ Oxidoreductase (HMR_7038), EC 1.1.1.1
   Chloral Hydrate + H+ + NADH -> Trichloroethanol + H2O + NAD+  (cytosol)
   Genes: SMU80_RS05950 or SMU80_RS09225

14. 4-Hydroxymethylsalicylaldehyde: NAD+ Oxidoreductase (HMSALDOR)
   2-Hydroxy-4-hydroxymethyl-benzaldehyde + H2O + NAD+ <-> 4-Hydroxymethylsalicylate + 2 H+ + NADH  (cytosol)
   Genes: SMU80_RS02695 or WP_002264294.1

15. 1-Hydroxy-2-naphthaldehyde: NAD+ Oxidoreductase (HNALDOR)
   1-Hydroxy-2-naphthaldehyde + H2O + NAD+ <-> 1-Hydroxy-2-naphthoate + 2 H+ + NADH  (cytosol)
   Genes: WP_002264294.1 or SMU80_RS02695

16. 2-hydroxy-6-oxocyclohexane-1-carbonyl-CoA hydrolase (decyclizing) (HOCHCCOAH)
   6-Oxo-2-hydroxycyclohexane-1-carboxyl-CoA + H2O <-> 3-Hydroxypimelyl-CoA + H+  (cytosol)
   Genes: WP_002294009.1 or SMU80_RS07365

17. 4-hydroxy-5-phenyltetrahydro-1,3-oxazin-2-one:NAD+ oxidoreductase (HPTHOOR)
   4-Hydroxy-5-phenyltetrahydro-1,3-oxazin-2-one + NAD+ <-> 5-Phenyl-1,3-oxazinane-2,4-dione + H+ + NADH  (cytosol)
   Genes: SMU80_RS09225 or SMU80_RS05950

18. 3-Isopropylbut-3-enoyl-CoA thioesterase (IPBET)
   3-Isopropylbut-3-enoyl-CoA + H2O <-> 3-Isopropylbut-3-enoic acid + CoA + 2 H+  (cytosol)
   Genes: WP_002294009.1 or SMU80_RS07365

19. 2-Ketocyclohexane-1-carboxyl-CoA Hydrolase (KCHCCOAH)
   2-Oxocyclohexane-1-carbonyl-CoA + H2O <-> 2 H+ + Pimeloyl-CoA  (cytosol)
   Genes: WP_002294009.1 or SMU80_RS07365

20. ATP:5-methyldeoxycytidine-5-phosphate phosphotransferase (MDOCPPT)
   ATP + Deoxy-5-methylcytidylate <-> 5-Methyldeoxycytidine diphosphate + ADP  (cytosol)
   Genes: WP_002294055.1

21. 3-Methylsalicylaldehyde: NAD+ Oxidoreductase (MSALDOR)
   H2O + 2-Hydroxy-3-methylbenzaldehyde + NAD+ <-> 3-Methylsalicylate + 2 H+ + NADH  (cytosol)
   Genes: WP_002264294.1 or SMU80_RS02695

22. 1-Naphthaldehyde: NAD+ Oxidoreductase (NPTHALDOR)
   1-Naphthaldehyde + H2O + NAD+ <-> alpha-Naphthoic acid + 2 H+ + NADH  (cytosol)
   Genes: WP_002264294.1 or SMU80_RS02695

23. 2-Naphthaldehyde: NAD+ Oxidoreductase (NPTHLTOR)
   2-Naphthaldehyde + H2O + NAD+ <-> beta-Naphthoic acid + 2 H+ + NADH  (cytosol)
   Genes: WP_002264294.1 or SMU80_RS02695

24. 2-phenyl-1,3-propanediol monocarbamate:NAD+ oxidoreductase (PPDMCOR)
   2-Phenyl-1,3-propanediol monocarbamate + NAD+ <-> 3-Carbamoyl-2-phenylpropionaldehyde + H+ + NADH  (cytosol)
   Genes: SMU80_RS09225 or SMU80_RS05950

25. trans-3-Chloro-2-propene-1-ol:NAD+ oxidoreductase (TCLPOR)
   NAD+ + trans-3-Chloro-2-propene-1-ol <-> H+ + NADH + trans-3-Chloroallyl aldehyde  (cytosol)
   Genes: SMU80_RS05950 or SMU80_RS09225

26. 6-thioinosine 5-monophosphate:NAD+ oxidoreductase (TIMNPOR)
   6-Thioinosine 5-monophosphate + H2O + NAD+ <-> 6-Thioxanthine 5-monophosphate + H+ + NADH  (cytosol)
   Genes: WP_002262457.1

27. ATP:viomycin O-phosphotransferase (VMCNPT)
   ATP + Viomycin <-> ADP + H+ + O-Phosphoviomycin  (cytosol)
   Genes: I6L88_RS02015 [WP_002262954.1] or SMU80_RS00955